Galactose metabolism in Erysipelotrichaceae bacterium 21 3
Subsystem of AGORA2 Erysipelotrichaceae bacterium 21 3, a genome-scale metabolic model of Erysipelotrichaceae bacterium 21 3, version 2.01. It holds 5 reactions and 6 genes.

1. UTP-Glucose-1-Phosphate Uridylyltransferase (GALU), EC 2.7.7.9
   D-Glucose 1-phosphate + H+ + UTP <-> Diphosphate + UDPglucose  (cytosol)
   MetaNetX MNXR69105

2. UDPglucose 4-Epimerase (UDPG4E), EC 5.1.3.2
   UDPglucose <-> UDP-D-galactose(2-)  (cytosol)
   Genes: HMPREF0982_RS16840 or HMPREF0982_RS09090
   KEGG R00291; MetaNetX MNXR105057

3. Galactitol-1-phosphate dehydrogenase (GLTPD), EC 1.1.1.251
   Galactitol 1-phosphate + NAD+ <-> H+ + NADH + D-Tagatose 6-phosphate  (cytosol)
   Genes: HMPREF0982_RS10805 or HMPREF0982_RS10820
   MetaNetX MNXR2713

4. b-galactosidase (LACZ), EC 3.2.1.23
   H2O + Lactose -> D-Galactose + D-glucose  (cytosol)
   Genes: HMPREF0982_RS12615
   MetaNetX MNXR93705

5. Galactokinase (GALK), EC 2.7.1.6
   ATP + D-Galactose -> ADP + D-galactopyranose 1-phosphate + H+  (cytosol)
   Genes: HMPREF0982_RS14915
   MetaNetX MNXR32659

Genes: HMPREF0982_RS14915, HMPREF0982_RS10805, HMPREF0982_RS10820, HMPREF0982_RS12615, HMPREF0982_RS16840, HMPREF0982_RS09090